Path2Models BMID000000141496: Folate biosynthesis
Organism: Leadbetterella byssophila (strain DSM 17132 / KACC 11308 / 4M15)
25 reactions and 18 genes.
The model assigns no subsystems; reactions are grouped by the KEGG pathway of their KEGG reaction, so a group may be only a fragment of its pathway. Arrows are two-way because the pipeline did not curate directions.

reaction | equation | compartment | EC | gene rule | PMID
MNXR14999_i: dihydrofolate:NAD+ oxidoreductase | H(+) + NADH(2-) + folate <=> dihydrofolate(2-) + NAD(+) | intracellular | 1.5.1.3 | Lbys_2007 | -
MNXR14705_i: 5,6,7,8-tetrahydrofolate:NAD+ oxidoreductase | H(+) + NADH(2-) + dihydrofolate(2-) <=> (6S)-5,6,7,8-tetrahydrofolate + NAD(+) | intracellular | 1.5.1.3 | Lbys_2007 | -
MNXR14706_i: 5,6,7,8-tetrahydrofolate:NAD+ oxidoreductase | 2 H(+) + 2 NADH(2-) + folate <=> (6S)-5,6,7,8-tetrahydrofolate + 2 NAD(+) | intracellular | 1.5.1.3 | Lbys_2007 | -
MNXR1561_i: 5,6,7,8-tetrahydrofolate:NADP+ oxidoreductase | H(+) + dihydrofolate(2-) + NADPH <=> NADP(+) + (6S)-5,6,7,8-tetrahydrofolate | intracellular | 1.5.1.3 | Lbys_2007 or MetaCyc_GHFA_2029_MONOMER | -
MNXR2269_i: dihydrofolate:NADP+ oxidoreductase | H(+) + NADPH + folate <=> dihydrofolate(2-) + NADP(+) | intracellular | 1.5.1.3 | Lbys_2007 | -
MNXR32670_i: 7,8-dihydropteroate:L-glutamate ligase (ADP-forming) | H(+) + dihydrofolate(2-) + ADP + phosphate <=> ATP + L-glutamate + 7,8-dihydropteroate | intracellular | 6.3.2.12, 6.3.2.17 | Lbys_0928 or MetaCyc_GHFA_941_MONOMER | -
MNXR55231_i: 2-amino-4-hydroxy-6-hydroxymethyl-7,8-dihydropteridine-diphosphate:4-aminobenzoate 2-amino-4-hydroxydihydropteridine-6-methenyltransferase | 2-Amino-4-hydroxy-6-hydroxymethyl-7,8-dihydropteridine diphosphate + 4-aminobenzoate <=> diphosphate(3-) + 7,8-dihydropteroate | intracellular | 2.5.1.15 | Lbys_1609 or MetaCyc_GHFA_1630_MONOMER | -
MNXR1587_i: 2-amino-4-hydroxy-6-hydroxymethyl-7,8-dihydropteridine:4-aminobenzoate 2-amino-4-hydroxydihydropteridine-6-methenyltransferase | H2O + 7,8-dihydropteroate <=> 4-aminobenzoate + 2-amino-6-(hydroxymethyl)-7,8-dihydropteridin-4-ol | intracellular | 2.5.1.15 | Lbys_1609 | -
MNXR55638_i: ATP:2-amino-4-hydroxy-6-hydroxymethyl-7,8-dihydropteridine 6'-pyrophosphotransferase | H(+) + 2-Amino-4-hydroxy-6-hydroxymethyl-7,8-dihydropteridine diphosphate + AMP <=> ATP + 2-amino-6-(hydroxymethyl)-7,8-dihydropteridin-4-ol | intracellular | 2.7.6.3 | Lbys_1116 or MetaCyc_GHFA_1133_MONOMER | -
MNXR1567_i: 2-amino-4-hydroxy-6-(D-erythro-1,2,3-trihydroxypropyl)-7,8-dihydropteridine glycolaldehyde-lyase | 7,8-dihydroneopterin <=> glycolaldehyde + 2-amino-6-(hydroxymethyl)-7,8-dihydropteridin-4-ol | intracellular | 4.1.2.25 | Lbys_3185 or MetaCyc_GHFA_3236_MONOMER | -
MNXR467_i: 4-amino-4-deoxychorismate pyruvate-lyase | H(+) + pyruvate + 4-aminobenzoate <=> 4-amino-4-deoxychorismate(1-) | intracellular | 4.1.3.38 | Lbys_3207 or MetaCyc_GHFA_611_MONOMER | -
MNXR30623_i: chorismate:L-glutamine aminotransferase | chorismate(2-) + L-glutamine zwitterion <=> 4-amino-4-deoxychorismate(1-) + L-glutamate | intracellular | 2.6.1.85 | Lbys_3208 or MetaCyc_GHFA_2196_MONOMER | -
MNXR36005_i: Tetrahydrofolyl-[Glu](n):L-glutamate gamma-ligase (ADP-forming) | Tetrahydrofolyl-[Glu](n) + ATP + L-glutamate <=> Tetrahydrofolyl-[Glu](n) + ADP + phosphate | intracellular | 6.3.2.17 | Lbys_0928 | -
MNXR55940_i: Tetrahydrofolate:L-glutamate gamma-ligase (ADP-forming) | ATP + (6S)-5,6,7,8-tetrahydrofolate + L-glutamate <=> a tetrahydrofolate-glutamate + ADP + phosphate | intracellular | 6.3.2.17 | Lbys_0928 | -
MNXR1717_i: R04638 | H2O + 7,8-dihydroneopterin 3'-triphosphate(4-) <=> H(+) + diphosphate(3-) + 7,8-dihydroneopterin 3'-phosphate(2-) | intracellular | 3.6.1.-, 3.6.1.n4 | - | -
MNXR1716_i: R04621 | phosphate + 7,8-dihydroneopterin <=> 7,8-dihydroneopterin 3'-phosphate(2-) + H2O | intracellular | 3.6.1.- | - | -
MNXR14707_i: 5,6,7,8-tetrahydrofolate:NADP+ oxidoreductase | 2 H(+) + 2 NADPH + folate <=> 2 NADP(+) + (6S)-5,6,7,8-tetrahydrofolate | intracellular | 1.5.1.3 | Lbys_2007 | -
MNXR8748_i: 7-aminomethyl-7-carbaguanine:NADP+ oxidoreductase | 3 H(+) + 7-cyano-7-deazaguanine + 2 NADPH <=> 7-ammoniomethyl-7-deazaguanine + 2 NADP(+) | intracellular | 1.7.1.13 | - | -
MNXR59148_i: GTP 8,9-hydrolase | H(+) + H2O + GTP <=> Formamidopyrimidine nucleoside triphosphate | intracellular | 3.5.4.16 | Lbys_0690 | -
MNXR59764_i: formamidopyrimidine nucleoside triphosphate amidohydrolase | H2O + Formamidopyrimidine nucleoside triphosphate <=> 2 H(+) + formate + triaminopyrimidine triphosphate | intracellular | 3.5.4.16 | Lbys_0690 | -
MNXR59765_i: 2,5-Diaminopyrimidine nucleoside triphosphate mutase | H(+) + triaminopyrimidine triphosphate <=> 2,5-Diamino-6-(5'-triphosphoryl-3',4'-trihydroxy-2'-oxopentyl)- amino-4-oxopyrimidine | intracellular | 3.5.4.16 | Lbys_0690 | -
MNXR59688_i: 2-Amino-4-hydroxy-6-(erythro-1,2,3-trihydroxypropyl) dihydropteridine triphosphate hydrolase | H(+) + H2O + 7,8-dihydroneopterin 3'-triphosphate(4-) <=> 2,5-Diamino-6-(5'-triphosphoryl-3',4'-trihydroxy-2'-oxopentyl)- amino-4-oxopyrimidine | intracellular | 3.5.4.16 | Lbys_0690 | -
MNXR603_i: 2-Amino-4-hydroxy-6-(erythro-1,2,3-trihydroxypropyl) dihydropteridine triphosphate phosphohydrolase (alkaline optimum) | 3 H2O + 7,8-dihydroneopterin 3'-triphosphate(4-) <=> 2 H(+) + 3 phosphate + 7,8-dihydroneopterin | intracellular | 3.1.3.1 | Lbys_2088 | -
MNXR4511_i: 2-amino-4-hydroxy-6-(erythro-1,2,3-trihydroxypropyl) dihydropteridine triphosphate lyase | H(+) + triphosphate(4-) + 6-pyruvoyl-5,6,7,8-tetrahydropterin <=> H(+) + 7,8-dihydroneopterin 3'-triphosphate(4-) | intracellular | 4.2.3.12 | Lbys_0691 or Lbys_1746 | -
MNXR19140_i: 7,8-dihydroneopterin 3'-triphosphate acetaldehyde-lyase (6-carboxy-5,6,7,8-tetrahydropterin and triphosphate-forming) | H(+) + H2O + 7,8-dihydroneopterin 3'-triphosphate(4-) <=> 2 H(+) + 6-carboxy-5,6,7,8-tetrahydropterin + triphosphate(4-) + acetaldehyde | intracellular | 4.1.2.50 | Lbys_0691 or Lbys_1746 | -